Pathway: Biosynthesis of secondary metabolites - Caulobacter segnis (part 2 of 2)
KEGG pathway cse01110
Organism: Caulobacter segnis (Prokaryotes > Bacteria > Alphaproteobacteria > Caulobacter)
Genes are placed on KEGG's reference pathway by orthology. The organism may not use every step.

Further reactions:
* cis-beta-D-Glucosyl-2-hydroxycinnamate <=> cis-2-Hydroxycinnamate. cis-beta-D-Glucosyl-2-hydroxycinnamate + H2O <=> cis-2-Hydroxycinnamate + D-Glucose (R04998, EC 3.2.1.21). Catalysed by beta-glucosidase: Cseg_1234, Cseg_1765, Cseg_2004, Cseg_2441, Cseg_2442, Cseg_3542, Cseg_3736; beta-glucosidase: Cseg_1284.
* Acetaldehyde <=> Acetate. Acetaldehyde + NADP+ + H2O <=> Acetate + NADPH + H+ (R00711, EC 1.2.1.-). Catalysed by aldehyde dehydrogenase: Cseg_4065.
* Malonyl-CoA <=> Dodecanoyl-[acyl-carrier protein]. Malonyl-CoA + Acetyl-CoA <=> Dodecanoyl-[acyl-carrier protein] (R11671). Catalysed by 3-oxoacyl-[acyl-carrier protein] reductase: Cseg_0525, Cseg_0778, Cseg_1724, Cseg_1746, Cseg_2303, Cseg_2438, Cseg_3217; enoyl-[acyl-carrier protein] reductase I: Cseg_4168; [acyl-carrier-protein] S-malonyltransferase: Cseg_2304.
* L-Aspartate <=> Oxaloacetate. L-Aspartate + 2-Oxoglutarate <=> Oxaloacetate + L-Glutamate (R00355, EC 2.6.1.1). Catalysed by aspartate aminotransferase: Cseg_1459.
* Pyruvate <=> Phosphoenolpyruvate. ATP + Pyruvate <=> ADP + Phosphoenolpyruvate (R00200, EC 2.7.1.40). Catalysed by pyruvate kinase: Cseg_1380.
* Pyruvate <=> Acetyl-CoA. Pyruvate + CoA + NAD+ <=> Acetyl-CoA + CO2 + NADH + H+ (R00209, EC 1.2.1.104). Catalysed by pyruvate dehydrogenase E1 component subunit alpha: Cseg_1967; pyruvate dehydrogenase E1 component subunit beta: Cseg_1968; dihydrolipoyl dehydrogenase: Cseg_1971, Cseg_3801; pyruvate dehydrogenase E2 component (dihydrolipoyllysine-residue acetyltransferase): Cseg_1969.
* 4-Coumarate <=> 4-Hydroxystyrene. 4-Coumarate <=> 4-Hydroxystyrene + CO2 (R02952, EC 4.1.1.102). Catalysed by flavin prenyltransferase: Cseg_0631.
* Feruloyl-CoA <=> 4-Hydroxy-3-methoxyphenyl-beta-hydroxypropanoyl-CoA. Feruloyl-CoA + H2O <=> 4-Hydroxy-3-methoxyphenyl-beta-hydroxypropanoyl-CoA (R05772, EC 4.1.2.61). Catalysed by feruloyl-CoA hydratase/lyase: Cseg_2345, Cseg_3073.
* 4-Hydroxy-3-methoxyphenyl-beta-hydroxypropanoyl-CoA <=> 4-Hydroxy-3-methoxy-benzaldehyde. 4-Hydroxy-3-methoxyphenyl-beta-hydroxypropanoyl-CoA <=> 4-Hydroxy-3-methoxy-benzaldehyde + Acetyl-CoA (R05773, EC 4.1.2.61). Catalysed by feruloyl-CoA hydratase/lyase: Cseg_2345, Cseg_3073.
* Dopamine <=> 3,4-Dihydroxyphenylacetaldehyde. Dopamine + H2O + Oxygen <=> 3,4-Dihydroxyphenylacetaldehyde + Ammonia + Hydrogen peroxide (R04300, EC 1.4.3.4). Catalysed by monoamine oxidase: Cseg_0980, Cseg_1163.
* L-Tyrosine <=> 3-(4-Hydroxyphenyl)pyruvate. L-Tyrosine + 2-Oxoglutarate <=> 3-(4-Hydroxyphenyl)pyruvate + L-Glutamate (R00734, EC 2.6.1.1, 2.6.1.9). Catalysed by aspartate aminotransferase: Cseg_1459; histidinol-phosphate aminotransferase: Cseg_1155, Cseg_2875, Cseg_3185, Cseg_3763.
* Dimethylallyl diphosphate <=> tRNA containing 6-isopentenyladenosine. Dimethylallyl diphosphate + tRNA adenine <=> Diphosphate + tRNA containing 6-isopentenyladenosine (R01122, EC 2.5.1.75). Catalysed by tRNA dimethylallyltransferase: Cseg_1326.
* Dimethylallyl diphosphate <=> 1-Hydroxy-2-methyl-2-butenyl 4-diphosphate. Dimethylallyl diphosphate + 2 Oxidized ferredoxin + H2O <=> 1-Hydroxy-2-methyl-2-butenyl 4-diphosphate + 2 Reduced ferredoxin + 2 H+ (R08210, EC 1.17.7.4). Catalysed by 4-hydroxy-3-methylbut-2-en-1-yl diphosphate reductase: Cseg_0331.
* Menaquinone <=> Menaquinol. Menaquinone + H+ + NADH <=> Menaquinol + NAD+ (R02964, EC 1.6.5.2). Catalysed by NAD(P)H dehydrogenase (quinone): Cseg_0130, Cseg_1951; NAD(P)H dehydrogenase (quinone): Cseg_0327.
* Isochorismate <=> Salicylate. Isochorismate <=> Salicylate + Pyruvate (R06602, EC 4.2.99.21). Catalysed by isochorismate pyruvate lyase: Cseg_1242.
* Phylloquinol <=> Phylloquinone. Phylloquinone + NADH + H+ <=> Phylloquinol + NAD+ (R03816, EC 1.6.5.2). Catalysed by NAD(P)H dehydrogenase (quinone): Cseg_0130, Cseg_1951; NAD(P)H dehydrogenase (quinone): Cseg_0327.
* L-Valine <=> 3-Methyl-2-oxobutanoic acid. L-Valine + H2O + NAD+ <=> 3-Methyl-2-oxobutanoic acid + Ammonia + NADH + H+ (R01434, EC 1.4.1.9). Catalysed by leucine dehydrogenase: Cseg_1345.
* L-Isoleucine <=> (S)-3-Methyl-2-oxopentanoic acid. L-Isoleucine + NAD+ + H2O <=> (S)-3-Methyl-2-oxopentanoic acid + Ammonia + NADH + H+ (R02196, EC 1.4.1.9). Catalysed by leucine dehydrogenase: Cseg_1345.
* 2-Oxoglutarate <=> Succinyl-CoA. 2-Oxoglutarate + CoA + NAD+ <=> Succinyl-CoA + CO2 + NADH + H+ (R08549, EC 1.2.1.105). Catalysed by 2-oxoglutarate dehydrogenase E1 component: Cseg_3805; dihydrolipoyl dehydrogenase: Cseg_1971, Cseg_3801; 2-oxoglutarate dehydrogenase E2 component (dihydrolipoamide succinyltransferase): Cseg_3804.
* L-Glutamate <=> 2-Oxoglutarate. 2 L-Glutamate + NADP+ <=> L-Glutamine + 2-Oxoglutarate + NADPH + H+ (R00114, EC 1.4.1.13). Catalysed by glutamate synthase (NADPH) large chain: Cseg_4092; glutamate synthase (NADPH) small chain: Cseg_4091.
* L-Glutamate <=> L-Glutamyl 5-phosphate. ATP + L-Glutamate <=> ADP + L-Glutamyl 5-phosphate (R00239, EC 2.7.2.11). Catalysed by glutamate 5-kinase: Cseg_3842.
* L-Glutamate <=> N-Acetyl-L-glutamate. Acetyl-CoA + L-Glutamate <=> CoA + N-Acetyl-L-glutamate (R00259, EC 2.3.1.1). Catalysed by glutamate N-acetyltransferase / amino-acid N-acetyltransferase: Cseg_0872; N-acetylglutamate synthase: Cseg_2860.
* N-Acetyl-L-glutamate <=> N-Acetyl-L-glutamate 5-phosphate. ATP + N-Acetyl-L-glutamate <=> ADP + N-Acetyl-L-glutamate 5-phosphate (R02649, EC 2.7.2.8). Catalysed by acetylglutamate kinase: Cseg_3874.
* Uroporphyrinogen I <=> Coproporphyrinogen I. Uroporphyrinogen I <=> Coproporphyrinogen I + 4 CO2 (R04972, EC 4.1.1.37). Catalysed by uroporphyrinogen decarboxylase: Cseg_4225.
* Heme <=> Heme O. Heme + H2O + trans,trans-Farnesyl diphosphate <=> Heme O + Diphosphate (R07411, EC 2.5.1.141). Catalysed by heme o synthase: Cseg_0285.
* 3-Phospho-D-glycerate <=> 3-Phospho-D-glyceroyl phosphate. ATP + 3-Phospho-D-glycerate <=> ADP + 3-Phospho-D-glyceroyl phosphate (R01512, EC 2.7.2.3). Catalysed by phosphoglycerate kinase: Cseg_0669.
* 3-Phospho-D-glycerate <=> 3-Phosphonooxypyruvate. 3-Phospho-D-glycerate + NAD+ <=> 3-Phosphonooxypyruvate + NADH + H+ (R01513, EC 1.1.1.95). Catalysed by D-3-phosphoglycerate dehydrogenase / 2-oxoglutarate reductase: Cseg_0705, Cseg_2984.
* L-Serine <=> Pyruvate. L-Serine <=> Pyruvate + Ammonia (R00220, EC 4.3.1.17, 4.3.1.19). Catalysed by L-serine dehydratase: Cseg_0852; threonine dehydratase: Cseg_0855, Cseg_4124.
* L-Serine <=> O-Phospho-L-serine. O-Phospho-L-serine + H2O <=> L-Serine + Orthophosphate (R00582, EC 3.1.3.3). Catalysed by phosphoserine phosphatase: Cseg_1328.
* O-Phospho-L-serine <=> 3-Phosphonooxypyruvate. O-Phospho-L-serine + 2-Oxoglutarate <=> 3-Phosphonooxypyruvate + L-Glutamate (R04173, EC 2.6.1.52). Catalysed by phosphoserine aminotransferase: Cseg_0704.
* L-Cystathionine <=> L-Homocysteine. L-Cystathionine + H2O <=> L-Homocysteine + Ammonia + Pyruvate (R01286, EC 4.4.1.13). Catalysed by cysteine-S-conjugate beta-lyase: Cseg_1905.
* L-Homocysteine <=> L-Methionine. 5-Methyltetrahydrofolate + L-Homocysteine <=> Tetrahydrofolate + L-Methionine (R00946, EC 2.1.1.13). Catalysed by 5-methyltetrahydrofolate--homocysteine methyltransferase: Cseg_1282, Cseg_1283.
* 2-(2'-Methylthio)ethylmalic acid <=> 3-(2'-Methylthio)ethylmalic acid (R08620, EC 4.2.1.170). Catalysed by 3-isopropylmalate/(R)-2-methylmalate dehydratase large subunit: Cseg_3958.
* 2-Oxo-5-methylthiopentanoic acid <=> Homomethionine. 2-Oxo-5-methylthiopentanoic acid + L-Amino acid <=> Homomethionine + 2-Oxo acid (R08622, EC 2.6.1.-). Catalysed by branched-chain amino acid aminotransferase: Cseg_0565.
* L-Homocysteine <=> L-Methionine. 5-Methyltetrahydropteroyltri-L-glutamate + L-Homocysteine <=> Tetrahydropteroyltri-L-glutamate + L-Methionine (R04405, EC 2.1.1.14). Catalysed by 5-methyltetrahydropteroyltriglutamate--homocysteine methyltransferase: Cseg_1810.
* D-Glycerate <=> 2-Phospho-D-glycerate. D-Glycerate + ATP <=> 2-Phospho-D-glycerate + ADP (R08572, EC 2.7.1.165). Catalysed by glycerate 2-kinase: Cseg_2978.
* 2-Phospho-D-glycerate <=> Phosphoenolpyruvate. 2-Phospho-D-glycerate <=> Phosphoenolpyruvate + H2O (R00658, EC 4.2.1.11). Catalysed by enolase 1/2/3: Cseg_1965.
* 2-Phospho-D-glycerate <=> 3-Phospho-D-glycerate (R01518, EC 5.4.2.11). Catalysed by 2,3-bisphosphoglycerate-dependent phosphoglycerate mutase: Cseg_2912.
* Ammonia <=> L-Glutamine. L-Glutamine + H2O <=> L-Glutamate + Ammonia (R00256, EC 3.5.1.2, 6.3.5.5). Catalysed by glutaminase: Cseg_3881; carbamoyl-phosphate synthase large subunit: Cseg_0947; carbamoyl-phosphate synthase small subunit: Cseg_0965; phosphoribosylformylglycinamidine synthase subunit PurQ / glutaminase: Cseg_1211.
* L-Proline <=> (S)-1-Pyrroline-5-carboxylate. L-Proline + NAD+ <=> (S)-1-Pyrroline-5-carboxylate + NADH + H+ (R01248, EC 1.5.1.2). Catalysed by pyrroline-5-carboxylate reductase: Cseg_0560.
* L-Proline <=> (S)-1-Pyrroline-5-carboxylate. L-Proline + NADP+ <=> (S)-1-Pyrroline-5-carboxylate + NADPH + H+ (R01251, EC 1.5.1.2). Catalysed by pyrroline-5-carboxylate reductase: Cseg_0560.
* ATP + Glycerol <=> ADP + sn-Glycerol 3-phosphate (R00847, EC 2.7.1.30). Catalysed by glycerol kinase: Cseg_2661.
* Links D-Glyceraldehyde and D-Glycerate. D-Glyceraldehyde + NAD+ + H2O <=> D-Glycerate + NADH + H+ (R01752, EC 1.2.1.3). Catalysed by aldehyde dehydrogenase (NAD+): Cseg_0581.
* Phosphatidylserine <=> Phosphatidylethanolamine. Phosphatidylserine <=> Phosphatidylethanolamine + CO2 (R02055, EC 4.1.1.65). Catalysed by phosphatidylserine decarboxylase: Cseg_2943.
* Phosphatidate <=> CDP-diacylglycerol. CTP + Phosphatidate <=> Diphosphate + CDP-diacylglycerol (R01799, EC 2.7.7.41). Catalysed by phosphatidate cytidylyltransferase: Cseg_2205.
* Phosphatidate <=> 1-Acyl-sn-glycerol 3-phosphate. Phosphatidate + CoA <=> 1-Acyl-sn-glycerol 3-phosphate + Acyl-CoA (R02241, EC 2.3.1.51). Catalysed by 1-acyl-sn-glycerol-3-phosphate acyltransferase: Cseg_2871.
* Phosphatidylcholine <=> 1,2-Diacyl-sn-glycerol. Phosphatidylcholine + H2O <=> 1,2-Diacyl-sn-glycerol + Choline phosphate (R01312, EC 3.1.4.3). Catalysed by phospholipase C: Cseg_3204.
* 1,2-Diacyl-sn-glycerol <=> Phosphatidate. ATP + 1,2-Diacyl-sn-glycerol <=> ADP + Phosphatidate (R02240, EC 2.7.1.107). Catalysed by diacylglycerol kinase (ATP): Cseg_2718.
* Phosphatidylethanolamine <=> 1,2-Diacyl-sn-glycerol. Phosphatidylethanolamine + H2O <=> 1,2-Diacyl-sn-glycerol + Ethanolamine phosphate (R02052, EC 3.1.4.3). Catalysed by phospholipase C: Cseg_3204.
* ADP <=> ATP. ATP + NDP <=> ADP + Nucleoside triphosphate (R00331, EC 2.7.4.6). Catalysed by nucleoside-diphosphate kinase: Cseg_2277.
* L-Glutamate 5-semialdehyde <=> L-Glutamyl 5-phosphate. L-Glutamate 5-semialdehyde + Orthophosphate + NADP+ <=> L-Glutamyl 5-phosphate + NADPH + H+ (R03313, EC 1.2.1.41). Catalysed by glutamate-5-semialdehyde dehydrogenase: Cseg_0251.
* N-Acetyl-L-glutamate 5-semialdehyde <=> N-Acetyl-L-glutamate 5-phosphate. N-Acetyl-L-glutamate 5-semialdehyde + Orthophosphate + NADP+ <=> N-Acetyl-L-glutamate 5-phosphate + NADPH + H+ (R03443, EC 1.2.1.38). Catalysed by N-acetyl-gamma-glutamyl-phosphate reductase: Cseg_1679.
* L-Ornithine <=> Putrescine. L-Ornithine <=> Putrescine + CO2 (R00670, EC 4.1.1.17). Catalysed by ornithine decarboxylase: Cseg_3776.
* sn-Glycerol 3-phosphate <=> Glycerone phosphate. sn-Glycerol 3-phosphate + NAD+ <=> Glycerone phosphate + NADH + H+ (R00842, EC 1.1.1.94). Catalysed by glycerol-3-phosphate dehydrogenase (NAD(P)+): Cseg_0061.
* sn-Glycerol 3-phosphate <=> Glycerone phosphate. sn-Glycerol 3-phosphate + NADP+ <=> Glycerone phosphate + NADPH + H+ (R00844, EC 1.1.1.94). Catalysed by glycerol-3-phosphate dehydrogenase (NAD(P)+): Cseg_0061.
* sn-Glycerol 3-phosphate <=> Glycerone phosphate. sn-Glycerol 3-phosphate + FAD <=> Glycerone phosphate + FADH2 (R00848, EC 1.1.5.3). Catalysed by glycerol-3-phosphate dehydrogenase: Cseg_3287.
* sn-Glycerol 3-phosphate <=> 1-Acyl-sn-glycerol 3-phosphate. Acyl phosphate + sn-Glycerol 3-phosphate <=> 1-Acyl-sn-glycerol 3-phosphate + Orthophosphate (R12241, EC 2.3.1.275). Catalysed by acyl phosphate:glycerol-3-phosphate acyltransferase: Cseg_2777.
* D-Ribulose 5-phosphate <=> D-Xylulose 5-phosphate (R01529, EC 5.1.3.1). Catalysed by ribulose-phosphate 3-epimerase: Cseg_0099.
* 2-Polyprenyl-6-methoxyphenol <=> 2-Polyprenyl-6-methoxy-1,4-benzoquinone. 2-Polyprenyl-6-methoxyphenol + Oxygen <=> 2-Polyprenyl-6-methoxy-1,4-benzoquinone + H2O (R08773, EC 1.14.13.-). Catalysed by 2-octaprenyl-6-methoxyphenol hydroxylase: Cseg_0106.
* 2-Polyprenyl-6-methoxy-1,4-benzoquinone <=> 2-Polyprenyl-3-methyl-6-methoxy-1,4-benzoquinone. 2-Polyprenyl-6-methoxy-1,4-benzoquinone + S-Adenosyl-L-methionine <=> 2-Polyprenyl-3-methyl-6-methoxy-1,4-benzoquinone + S-Adenosyl-L-homocysteine (R08774). Catalysed by demethylmenaquinone methyltransferase / 2-methoxy-6-polyprenyl-1,4-benzoquinol methylase: Cseg_4157.
* 2-Polyprenyl-3-methyl-6-methoxy-1,4-benzoquinone <=> 2-Polyprenyl-3-methyl-5-hydroxy-6-methoxy-1,4-benzoquinone. 2-Polyprenyl-3-methyl-6-methoxy-1,4-benzoquinone + Reduced acceptor + Oxygen <=> 2-Polyprenyl-3-methyl-5-hydroxy-6-methoxy-1,4-benzoquinone + Acceptor + H2O (R08775, EC 1.14.13.-). Catalysed by 3-demethoxyubiquinol 3-hydroxylase: Cseg_2847.
* D-Fructose 1,6-bisphosphate <=> Glycerone phosphate + D-Glyceraldehyde 3-phosphate (R01068, EC 4.1.2.13). Catalysed by fructose-bisphosphate aldolase, class II: Cseg_0668.
* D-Glyceraldehyde 3-phosphate <=> Glycerone phosphate (R01015, EC 5.3.1.1). Catalysed by triosephosphate isomerase (TIM): Cseg_2181.
* D-Glyceraldehyde 3-phosphate <=> 3-Phospho-D-glyceroyl phosphate. D-Glyceraldehyde 3-phosphate + Orthophosphate + NAD+ <=> 3-Phospho-D-glyceroyl phosphate + NADH + H+ (R01061, EC 1.2.1.12). Catalysed by glyceraldehyde 3-phosphate dehydrogenase (phosphorylating): Cseg_0670.
* D-Glyceraldehyde 3-phosphate + D-Fructose 6-phosphate <=> D-Erythrose 4-phosphate + D-Xylulose 5-phosphate. D-Fructose 6-phosphate + D-Glyceraldehyde 3-phosphate <=> D-Erythrose 4-phosphate + D-Xylulose 5-phosphate (R01067, EC 2.2.1.1). Catalysed by transketolase: Cseg_4106.
* D-Glyceraldehyde 3-phosphate + Sedoheptulose 7-phosphate <=> D-Xylulose 5-phosphate + D-Ribose 5-phosphate. Sedoheptulose 7-phosphate + D-Glyceraldehyde 3-phosphate <=> D-Ribose 5-phosphate + D-Xylulose 5-phosphate (R01641, EC 2.2.1.1). Catalysed by transketolase: Cseg_4106.
* D-Ribose 5-phosphate <=> 5-Phospho-alpha-D-ribose 1-diphosphate. ATP + D-Ribose 5-phosphate <=> AMP + 5-Phospho-alpha-D-ribose 1-diphosphate (R01049, EC 2.7.6.1). Catalysed by ribose-phosphate pyrophosphokinase: Cseg_0554.
* D-Ribose 5-phosphate <=> D-Ribulose 5-phosphate (R01056, EC 5.3.1.6). Catalysed by ribose 5-phosphate isomerase A: Cseg_2952.
* D-Glyceraldehyde 3-phosphate + Sedoheptulose 7-phosphate <=> D-Erythrose 4-phosphate + D-Fructose 6-phosphate. Sedoheptulose 7-phosphate + D-Glyceraldehyde 3-phosphate <=> D-Erythrose 4-phosphate + D-Fructose 6-phosphate (R08575, EC 2.2.1.2). Catalysed by transaldolase: Cseg_1873, Cseg_4100.
* D-Fructose 6-phosphate <=> D-Fructose 1,6-bisphosphate. D-Fructose 1,6-bisphosphate + H2O <=> D-Fructose 6-phosphate + Orthophosphate (R00762, EC 3.1.3.11). Catalysed by fructose-1,6-bisphosphatase I: Cseg_1685; fructose-1,6-bisphosphatase II / sedoheptulose-1,7-bisphosphatase: Cseg_1684.
* 2-Oxoadipate <=> Glutaryl-CoA. 2-Oxoadipate + CoA + NAD+ <=> Glutaryl-CoA + CO2 + NADH + H+ (R01933, EC 1.2.1.-). Catalysed by dihydrolipoyl dehydrogenase: Cseg_1971, Cseg_3801; 2-oxoglutarate dehydrogenase E2 component (dihydrolipoamide succinyltransferase): Cseg_3804.
* Indole <=> L-Tryptophan. L-Serine + Indole <=> L-Tryptophan + H2O (R00674, EC 4.2.1.20). Catalysed by tryptophan synthase alpha chain: Cseg_0142; tryptophan synthase beta chain: Cseg_0141.
* Agmatine <=> N-Carbamoylputrescine. Agmatine + H2O <=> N-Carbamoylputrescine + Ammonia (R01416, EC 3.5.3.12). Catalysed by agmatine deiminase: Cseg_3942.
* Propanoyl-CoA <=> (S)-Methylmalonyl-CoA. ATP + Propanoyl-CoA + HCO3- <=> ADP + Orthophosphate + (S)-Methylmalonyl-CoA (R01859, EC 6.4.1.3). Catalysed by propionyl-CoA carboxylase alpha subunit: Cseg_2829; propionyl-CoA carboxylase beta subunit: Cseg_1538.
* Prephenate <=> 3-(4-Hydroxyphenyl)pyruvate. Prephenate + NAD+ <=> 3-(4-Hydroxyphenyl)pyruvate + CO2 + NADH + H+ (R01728, EC 1.3.1.12). Catalysed by cyclohexadieny/prephenate dehydrogenase: Cseg_2876.
* Isocitrate <=> Oxalosuccinate. Isocitrate + NADP+ <=> Oxalosuccinate + NADPH + H+ (R01899, EC 1.1.1.42). Catalysed by isocitrate dehydrogenase: Cseg_1184.
* Oxalosuccinate <=> 2-Oxoglutarate. Oxalosuccinate <=> 2-Oxoglutarate + CO2 (R00268, EC 1.1.1.42). Catalysed by isocitrate dehydrogenase: Cseg_1184.
* (S)-Malate <=> Fumarate. (S)-Malate <=> Fumarate + H2O (R01082, EC 4.2.1.2). Catalysed by fumarate hydratase, class II: Cseg_1309.
* D-Glucose 1-phosphate <=> alpha-D-Glucose 6-phosphate (R00959, EC 5.4.2.2). Catalysed by phosphoglucomutase: Cseg_0080; phosphomannomutase / phosphoglucomutase: Cseg_2915.
* alpha-D-Glucose 6-phosphate <=> beta-D-Glucose 6-phosphate (R02739, EC 5.3.1.9). Catalysed by glucose-6-phosphate isomerase: Cseg_3932.
* beta-D-Glucose 6-phosphate <=> D-Glucono-1,5-lactone 6-phosphate. beta-D-Glucose 6-phosphate + NADP+ <=> D-Glucono-1,5-lactone 6-phosphate + NADPH + H+ (R02736, EC 1.1.1.363, 1.1.1.49). Catalysed by glucose-6-phosphate 1-dehydrogenase: Cseg_1373.
* D-Glucono-1,5-lactone 6-phosphate <=> 6-Phospho-D-gluconate. D-Glucono-1,5-lactone 6-phosphate + H2O <=> 6-Phospho-D-gluconate (R02035, EC 3.1.1.31). Catalysed by 6-phosphogluconolactonase: Cseg_1374.
* beta-D-Glucose 6-phosphate <=> D-Glucono-1,5-lactone 6-phosphate. beta-D-Glucose 6-phosphate + NAD+ <=> D-Glucono-1,5-lactone 6-phosphate + NADH + H+ (R10907, EC 1.1.1.363). Catalysed by glucose-6-phosphate 1-dehydrogenase: Cseg_1373.
* alpha-D-Glucose 6-phosphate <=> beta-D-Fructose 6-phosphate (R02740, EC 5.3.1.9). Catalysed by glucose-6-phosphate isomerase: Cseg_3932.
* alpha-D-Glucose 6-phosphate <=> D-Fructose 6-phosphate (R13199, EC 5.3.1.9). Catalysed by glucose-6-phosphate isomerase: Cseg_3932.
* D-Glucose 1-phosphate <=> D-Glucose 6-phosphate (R08639, EC 5.4.2.2). Catalysed by phosphoglucomutase: Cseg_0080; phosphomannomutase / phosphoglucomutase: Cseg_2915.
* D-Glucose 6-phosphate <=> D-Glucose. ATP + D-Glucose <=> ADP + D-Glucose 6-phosphate (R00299, EC 2.7.1.2). Catalysed by glucokinase: Cseg_1376, Cseg_3984.
* D-Glucono-1,5-lactone <=> D-Gluconic acid. D-Glucono-1,5-lactone + H2O <=> D-Gluconic acid (R01519, EC 3.1.1.17). Catalysed by gluconolactonase: Cseg_1291, Cseg_2660.
* D-Gluconic acid <=> 6-Phospho-D-gluconate. ATP + D-Gluconic acid <=> ADP + 6-Phospho-D-gluconate (R01737, EC 2.7.1.12). Catalysed by gluconokinase: Cseg_1860.
* D-Glucose 6-phosphate <=> D-Fructose 6-phosphate (R00771, EC 5.3.1.9). Catalysed by glucose-6-phosphate isomerase: Cseg_3932.
* 1D-myo-Inositol 3-phosphate <=> myo-Inositol. 1D-myo-Inositol 3-phosphate + H2O <=> myo-Inositol + Orthophosphate (R01187, EC 3.1.3.25). Catalysed by myo-inositol-1(or 4)-monophosphatase: Cseg_0653, Cseg_3848.
* L-Homoserine <=> O-Succinyl-L-homoserine. Succinyl-CoA + L-Homoserine <=> CoA + O-Succinyl-L-homoserine (R01777, EC 2.3.1.46). Catalysed by homoserine O-acetyltransferase/O-succinyltransferase: Cseg_0404, Cseg_0751.
* Succinate <=> Succinyl-CoA. ATP + Succinate + CoA <=> ADP + Orthophosphate + Succinyl-CoA (R00405, EC 6.2.1.5). Catalysed by succinyl-CoA synthetase alpha subunit: Cseg_3806; succinyl-CoA synthetase beta subunit: Cseg_3807.
* Succinate <=> Fumarate. Quinone + Succinate <=> Hydroquinone + Fumarate (R02164, EC 1.3.5.1). Catalysed by succinate dehydrogenase flavoprotein subunit: Cseg_0157; succinate dehydrogenase iron-sulfur subunit: Cseg_0158; succinate dehydrogenase cytochrome b subunit: Cseg_0155; succinate dehydrogenase membrane anchor subunit: Cseg_0156.
* Succinate <=> Succinyl-CoA. Succinyl-CoA + Acetate <=> Acetyl-CoA + Succinate (R10343, EC 2.8.3.18). Catalysed by succinyl-CoA:acetate CoA-transferase: Cseg_4264.
* L-Threonine <=> Glycine. L-Threonine <=> Glycine + Acetaldehyde (R00751, EC 4.1.2.48). Catalysed by threonine aldolase: Cseg_0866.
* L-Threonine <=> 2-Oxobutanoate. L-Threonine <=> 2-Oxobutanoate + Ammonia (R00996, EC 4.3.1.19). Catalysed by threonine dehydratase: Cseg_0855, Cseg_4124.
* beta-Citronellol <=> (R)-(+)-Citronellal. beta-Citronellol + NAD+ <=> (R)-(+)-Citronellal + NADH + H+ (R10125, EC 1.1.1.-). Catalysed by citronellol/citronellal dehydrogenase: Cseg_0377.
* Penicillin <=> Penicilloic acid. Penicillin + H2O <=> Penicilloic acid (R06363, EC 3.5.2.6). Catalysed by beta-lactamase class A: Cseg_1186, Cseg_3400.
* Fe-coproporphyrin III <=> Coproporphyrin III. Fe-coproporphyrin III + 2 H+ <=> Coproporphyrin III + Fe2+ (R11329, EC 4.99.1.9). Catalysed by protoporphyrin/coproporphyrin ferrochelatase: Cseg_4226.
* Aminofructose 6-phosphate <=> Iminoerythrose 4-phosphate. Aminofructose 6-phosphate + D-Ribose 5-phosphate <=> Iminoerythrose 4-phosphate + Sedoheptulose 7-phosphate (R06590, EC 2.2.1.1). Catalysed by transketolase: Cseg_4106.
* AMP <=> ADP. ATP + AMP <=> 2 ADP (R00127, EC 2.7.4.3). Catalysed by adenylate kinase: Cseg_1512.
* IMP <=> 1-(5'-Phosphoribosyl)-5-formamido-4-imidazolecarboxamide. IMP + H2O <=> 1-(5'-Phosphoribosyl)-5-formamido-4-imidazolecarboxamide (R01127, EC 3.5.4.10). Catalysed by phosphoribosylaminoimidazolecarboxamide formyltransferase / IMP cyclohydrolase: Cseg_0081.
* IMP <=> Xanthosine 5'-phosphate. IMP + NAD+ + H2O <=> Xanthosine 5'-phosphate + NADH + H+ (R01130, EC 1.1.1.205). Catalysed by IMP dehydrogenase: Cseg_2590.
* Xanthosine 5'-phosphate <=> Xanthine. Xanthosine 5'-phosphate + Diphosphate <=> Xanthine + 5-Phospho-alpha-D-ribose 1-diphosphate (R02142, EC 2.4.2.8). Catalysed by hypoxanthine phosphoribosyltransferase: Cseg_2866.
* Xanthosine 5'-phosphate <=> Xanthosine. Xanthosine 5'-phosphate + H2O <=> Xanthosine + Orthophosphate (R02719, EC 3.1.3.5). Catalysed by 5'/3'-nucleotidase: Cseg_1431.
* L-Asparagine <=> L-Aspartate. L-Asparagine + H2O <=> L-Aspartate + Ammonia (R00485, EC 3.5.1.1). Catalysed by L-asparaginase / beta-aspartyl-peptidase: Cseg_0092.
* Sulfate <=> Adenylyl sulfate. ATP + Sulfate <=> Diphosphate + Adenylyl sulfate (R00529, EC 2.7.7.4). Catalysed by bifunctional enzyme CysN/CysC: Cseg_1543; sulfate adenylyltransferase subunit 2: Cseg_1544.
* L-Asparagine <=> L-Aspartate. ATP + L-Aspartate + L-Glutamine + H2O <=> AMP + Diphosphate + L-Asparagine + L-Glutamate (R00578, EC 6.3.5.4). Catalysed by asparagine synthase (glutamine-hydrolysing): Cseg_2564.
* Ethanol <=> Acetaldehyde. Ethanol + NADP+ <=> Acetaldehyde + NADPH + H+ (R00746, EC 1.1.1.2). Catalysed by alcohol dehydrogenase (NADP+): Cseg_3376.
* Ethanol <=> Acetaldehyde. Ethanol + NAD+ <=> Acetaldehyde + NADH + H+ (R00754, EC 1.1.1.1). Catalysed by S-(hydroxymethyl)glutathione dehydrogenase / alcohol dehydrogenase: Cseg_1190, Cseg_3013, Cseg_3521; alcohol dehydrogenase, propanol-preferring: Cseg_3464.
* 5-Phosphoribosylamine <=> 5-Phospho-alpha-D-ribose 1-diphosphate. 5-Phosphoribosylamine + Diphosphate + L-Glutamate <=> L-Glutamine + 5-Phospho-alpha-D-ribose 1-diphosphate + H2O (R01072, EC 2.4.2.14). Catalysed by amidophosphoribosyltransferase: Cseg_2318.
* L-Leucine <=> 4-Methyl-2-oxopentanoate. L-Leucine + H2O + NAD+ <=> 4-Methyl-2-oxopentanoate + Ammonia + NADH + H+ (R01088, EC 1.4.1.9). Catalysed by leucine dehydrogenase: Cseg_1345.
* L-Leucine <=> 4-Methyl-2-oxopentanoate. L-Leucine + 2-Oxoglutarate <=> 4-Methyl-2-oxopentanoate + L-Glutamate (R01090, EC 2.6.1.42). Catalysed by branched-chain amino acid aminotransferase: Cseg_0565.
* Butanoyl-CoA <=> Crotonoyl-CoA. Butanoyl-CoA + FAD <=> FADH2 + Crotonoyl-CoA (R01175, EC 1.3.8.7). Catalysed by acyl-CoA dehydrogenase: Cseg_1238, Cseg_3107, Cseg_3689.
* alpha-D-Glucose <=> beta-D-Glucose (R01602, EC 5.1.3.3). Catalysed by aldose 1-epimerase: Cseg_0599, Cseg_1895.
* beta-D-Glucose <=> beta-D-Glucose 6-phosphate. ATP + beta-D-Glucose <=> ADP + beta-D-Glucose 6-phosphate (R01600, EC 2.7.1.2). Catalysed by glucokinase: Cseg_1376, Cseg_3984.
* Apo-[acyl-carrier protein] <=> Acyl-carrier protein. CoA + Apo-[acyl-carrier protein] <=> Adenosine 3',5'-bisphosphate + Acyl-carrier protein (R01625, EC 2.7.8.7). Catalysed by holo-[acyl-carrier protein] synthase: Cseg_2646.
* alpha-D-Glucose <=> alpha-D-Glucose 6-phosphate. ATP + alpha-D-Glucose <=> ADP + alpha-D-Glucose 6-phosphate (R01786, EC 2.7.1.2). Catalysed by glucokinase: Cseg_1376, Cseg_3984.
* N-Acetylornithine <=> N-Acetyl-L-glutamate 5-semialdehyde. N-Acetylornithine + 2-Oxoglutarate <=> N-Acetyl-L-glutamate 5-semialdehyde + L-Glutamate (R02283, EC 2.6.1.11). Catalysed by acetylornithine/N-succinyldiaminopimelate aminotransferase: Cseg_2893.
* Prunasin <=> Mandelonitrile. Prunasin + H2O <=> Mandelonitrile + D-Glucose (R02558, EC 3.2.1.21). Catalysed by beta-glucosidase: Cseg_1234, Cseg_1765, Cseg_2004, Cseg_2441, Cseg_2442, Cseg_3542, Cseg_3736; beta-glucosidase: Cseg_1284.
* Prunasin <=> Amygdalin. Prunasin + D-Glucose <=> Amygdalin + H2O (R02985, EC 3.2.1.21). Catalysed by beta-glucosidase: Cseg_1234, Cseg_1765, Cseg_2004, Cseg_2441, Cseg_2442, Cseg_3542, Cseg_3736; beta-glucosidase: Cseg_1284.
* (S)-3-Hydroxybutanoyl-CoA <=> Crotonoyl-CoA. (S)-3-Hydroxybutanoyl-CoA <=> Crotonoyl-CoA + H2O (R03026, EC 4.2.1.17). Catalysed by enoyl-CoA hydratase: Cseg_1652, Cseg_1964, Cseg_3787, Cseg_4266.
* (S)-2-Methylbutanoyl-CoA <=> 2-Methylbut-2-enoyl-CoA. (S)-2-Methylbutanoyl-CoA + Acceptor <=> 2-Methylbut-2-enoyl-CoA + Reduced acceptor (R03172, EC 1.3.8.7). Catalysed by acyl-CoA dehydrogenase: Cseg_1238, Cseg_3107, Cseg_3689.
* 5-Phosphoribosylamine <=> 5'-Phosphoribosylglycinamide. ATP + 5-Phosphoribosylamine + Glycine <=> ADP + Orthophosphate + 5'-Phosphoribosylglycinamide (R04144, EC 6.3.4.13). Catalysed by phosphoribosylamine---glycine ligase: Cseg_3858.
* 5'-Phosphoribosylglycinamide <=> 5'-Phosphoribosyl-N-formylglycinamide. 10-Formyltetrahydrofolate + 5'-Phosphoribosylglycinamide <=> Tetrahydrofolate + 5'-Phosphoribosyl-N-formylglycinamide (R04325, EC 2.1.2.2). Catalysed by phosphoribosylglycinamide formyltransferase 1: Cseg_2273.
* 5'-Phosphoribosyl-N-formylglycinamide <=> 2-(Formamido)-N1-(5'-phosphoribosyl)acetamidine. ATP + 5'-Phosphoribosyl-N-formylglycinamide + L-Glutamine + H2O <=> ADP + Orthophosphate + 2-(Formamido)-N1-(5'-phosphoribosyl)acetamidine + L-Glutamate (R04463, EC 6.3.5.3). Catalysed by phosphoribosylformylglycinamidine synthase subunit PurS: Cseg_1216; phosphoribosylformylglycinamidine synthase subunit PurQ / glutaminase: Cseg_1211; phosphoribosylformylglycinamidine synthase subunit PurL: Cseg_1207.
* 2-(Formamido)-N1-(5'-phosphoribosyl)acetamidine <=> Aminoimidazole ribotide. ATP + 2-(Formamido)-N1-(5'-phosphoribosyl)acetamidine <=> ADP + Orthophosphate + Aminoimidazole ribotide (R04208, EC 6.3.3.1). Catalysed by phosphoribosylformylglycinamidine cyclo-ligase: Cseg_2272.
* Aminoimidazole ribotide <=> 5-Carboxyamino-1-(5-phospho-D-ribosyl)imidazole. ATP + Aminoimidazole ribotide + HCO3- <=> ADP + Orthophosphate + 5-Carboxyamino-1-(5-phospho-D-ribosyl)imidazole (R07404, EC 6.3.4.18). Catalysed by 5-(carboxyamino)imidazole ribonucleotide synthase: Cseg_0637.
* 5-Carboxyamino-1-(5-phospho-D-ribosyl)imidazole <=> 1-(5-Phospho-D-ribosyl)-5-amino-4-imidazolecarboxylate (R07405, EC 5.4.99.18). Catalysed by 5-(carboxyamino)imidazole ribonucleotide mutase: Cseg_0636.
* 1-(5-Phospho-D-ribosyl)-5-amino-4-imidazolecarboxylate <=> 1-(5'-Phosphoribosyl)-5-amino-4-(N-succinocarboxamide)-imidazole. ATP + 1-(5-Phospho-D-ribosyl)-5-amino-4-imidazolecarboxylate + L-Aspartate <=> ADP + Orthophosphate + 1-(5'-Phosphoribosyl)-5-amino-4-(N-succinocarboxamide)-imidazole (R04591, EC 6.3.2.6). Catalysed by phosphoribosylaminoimidazole-succinocarboxamide synthase: Cseg_1217.
* 1-(5'-Phosphoribosyl)-5-amino-4-(N-succinocarboxamide)-imidazole <=> 1-(5'-Phosphoribosyl)-5-amino-4-imidazolecarboxamide. 1-(5'-Phosphoribosyl)-5-amino-4-(N-succinocarboxamide)-imidazole <=> Fumarate + 1-(5'-Phosphoribosyl)-5-amino-4-imidazolecarboxamide (R04559, EC 4.3.2.2). Catalysed by adenylosuccinate lyase: Cseg_1222.
* 1-(5'-Phosphoribosyl)-5-amino-4-imidazolecarboxamide <=> 1-(5'-Phosphoribosyl)-5-formamido-4-imidazolecarboxamide. 10-Formyltetrahydrofolate + 1-(5'-Phosphoribosyl)-5-amino-4-imidazolecarboxamide <=> Tetrahydrofolate + 1-(5'-Phosphoribosyl)-5-formamido-4-imidazolecarboxamide (R04560, EC 2.1.2.3). Catalysed by phosphoribosylaminoimidazolecarboxamide formyltransferase / IMP cyclohydrolase: Cseg_0081.
* (2S,3S)-3-Hydroxy-2-methylbutanoyl-CoA <=> 2-Methylbut-2-enoyl-CoA. (2S,3S)-3-Hydroxy-2-methylbutanoyl-CoA <=> 2-Methylbut-2-enoyl-CoA + H2O (R04204, EC 4.2.1.17). Catalysed by enoyl-CoA hydratase: Cseg_1652, Cseg_1964, Cseg_3787, Cseg_4266.
* 2-Octaprenyl-6-methoxy-1,4-benzoquinone <=> 2-Octaprenyl-3-methyl-6-methoxy-1,4-benzoquinone. 2-Octaprenyl-6-methoxy-1,4-benzoquinone + S-Adenosyl-L-methionine <=> 2-Octaprenyl-3-methyl-6-methoxy-1,4-benzoquinone + S-Adenosyl-L-homocysteine (R04990). Catalysed by demethylmenaquinone methyltransferase / 2-methoxy-6-polyprenyl-1,4-benzoquinol methylase: Cseg_4157.
* 2-Octaprenyl-3-methyl-5-hydroxy-6-methoxy-1,4-benzoquinone <=> Ubiquinone-8. 2-Octaprenyl-3-methyl-5-hydroxy-6-methoxy-1,4-benzoquinone + S-Adenosyl-L-methionine <=> Ubiquinone-8 + S-Adenosyl-L-homocysteine (R05614, EC 2.1.1.64). Catalysed by 2-polyprenyl-6-hydroxyphenyl methylase / 3-demethylubiquinone-9 3-methyltransferase: Cseg_0893.
* UDP-glucose <=> D-Glucose 1-phosphate. UTP + D-Glucose 1-phosphate <=> Diphosphate + UDP-glucose (R00289, EC 2.7.7.9). Catalysed by UTP--glucose-1-phosphate uridylyltransferase: Cseg_4126.
* D-Fructose <=> D-Fructose 6-phosphate. ATP + D-Fructose <=> ADP + D-Fructose 6-phosphate (R00760, EC 2.7.1.4). Catalysed by fructokinase: Cseg_0477, Cseg_2799.
* Sucrose <=> D-Fructose. Sucrose + H2O <=> D-Fructose + D-Glucose (R00801, EC 3.2.1.20). Catalysed by alpha-glucosidase: Cseg_1824, Cseg_2939, Cseg_3290.
* UDP-glucose <=> alpha,alpha'-Trehalose 6-phosphate. UDP-glucose + alpha-D-Glucose 6-phosphate <=> UDP + alpha,alpha'-Trehalose 6-phosphate (R02737, EC 2.4.1.15). Catalysed by trehalose 6-phosphate synthase: Cseg_1575.
* alpha,alpha'-Trehalose 6-phosphate <=> alpha,alpha-Trehalose. alpha,alpha'-Trehalose 6-phosphate + H2O <=> alpha,alpha-Trehalose + Orthophosphate (R02778, EC 3.1.3.12). Catalysed by trehalose 6-phosphate phosphatase: Cseg_1576.
* Prephytoene diphosphate <=> all-trans-Phytoene + Diphosphate (R07270, EC 2.5.1.32). Catalysed by 15-cis-phytoene synthase: Cseg_1440.
* Enzyme N6-(dihydrolipoyl)lysine + NAD+ <=> Enzyme N6-(lipoyl)lysine + NADH + H+ (R07618, EC 1.8.1.4). Catalysed by dihydrolipoyl dehydrogenase: Cseg_1971, Cseg_3801.

Other genes on the map:
* Cseg_1949: pyruvate, phosphate dikinase [K01006; EC 2.7.9.1]
* Cseg_1668: fatty acid/phospholipid synthesis protein PlsX [K03621; EC 2.3.1.274]
* Cseg_3941: N-carbamoylputrescine amidase [K12251; EC 3.5.1.53]

Modules complete in this genome:
* Valine/isoleucine biosynthesis, pyruvate => valine / 2-oxobutanoate => isoleucine (M00019)
* Cysteine biosynthesis, serine => cysteine (M00021)
* Shikimate pathway, phosphoenolpyruvate + erythrose-4P => chorismate (M00022)
* Tryptophan biosynthesis, chorismate => tryptophan (M00023)
* Leucine biosynthesis, 2-oxoisovalerate => 2-oxoisocaproate (M00432)
* dTDP-L-Rha biosynthesis, Glc-1P => dTDP-L-Rha (M00793)

Related pathways:
* Glycolysis / Gluconeogenesis; Citrate cycle (TCA cycle); Pentose phosphate pathway; Ascorbate and aldarate metabolism; Ubiquinone and other terpenoid-quinone biosynthesis; Arginine biosynthesis; Purine metabolism; Alanine, aspartate and glutamate metabolism; Glycine, serine and threonine metabolism; Monobactam biosynthesis; Cysteine and methionine metabolism; Valine, leucine and isoleucine degradation; Valine, leucine and isoleucine biosynthesis; Lysine biosynthesis; Carbapenem biosynthesis; Histidine metabolism; Tryptophan metabolism; Phenylalanine, tyrosine and tryptophan biosynthesis; Novobiocin biosynthesis; Phosphonate and phosphinate metabolism; Cyanoamino acid metabolism; Starch and sucrose metabolism; Streptomycin biosynthesis; Polyketide sugar unit biosynthesis; Acarbose and validamycin biosynthesis; Glycerophospholipid metabolism; Glyoxylate and dicarboxylate metabolism; Butanoate metabolism; Riboflavin metabolism; Pantothenate and CoA biosynthesis; Porphyrin metabolism; Terpenoid backbone biosynthesis; Carotenoid biosynthesis; Biosynthesis of various alkaloids; Biosynthesis of various plant secondary metabolites
